Gut microbiome atlas model msp_0350: Synthesis and degradation of ketone bodies
Organism: Fournierella massiliensis (metagenomic species pangenome msp_0350)
3 reactions.
The model file names no subsystems; reactions are grouped by the subsystem or pathway that their identifiers have in BiGG, VMH, KEGG or MetaCyc, so a group may be only a fragment of its pathway.

reaction | equation | compartment | EC | gene rule | PMID
(S)-3-Hydroxy-3-methylglutaryl-CoA acetoacetate-lyase | HMG-CoA ⇌ Acetyl-CoA + Acetoacetate | cytosol | 4.1.3.4 | - | -
Succinyl-CoA:3-oxo-acid CoA-transferase | Succinyl-CoA + Acetoacetate ⇌ Succinate + Acetoacetyl-CoA | cytosol | 2.8.3.5 | - | -
(R)-3-Hydroxybutanoate:NAD+ oxidoreductase | NAD + (R)-3-Hydroxybutanoate ⇌ NADH + H+ + Acetoacetate | cytosol | 1.1.1.30 | - | -